glycinebiosynthesisI in an organism or community that the file does not name
Subsystem of PlantCoreMetabolism v2.0.0 (cropsinsilico/tissue-specific-FBA-models), a genome-scale metabolic model of an organism or community that the file does not name. It holds 3 reactions.

- L-Serine + Tetrahydrofolate <-> Glycine + H2O + METHYLENE-THF in the cytoplasm. GLYOHMETRANS-RXN:NIL (EC 2.1.2.1), no gene assigned.
- L-Serine + Tetrahydrofolate <-> H2O + METHYLENE-THF + Glycine in the mitochondrion. GLYOHMETRANS-RXN:NIL (EC 2.1.2.1), no gene assigned.
- Tetrahydrofolate + L-Serine <-> Glycine + H2O + METHYLENE-THF in the plastid. GLYOHMETRANS-RXN:NIL (EC 2.1.2.1), no gene assigned.